Amino sugar and nucleotide sugar metabolism in Dialister sp. CAG:357
Subsystem of 1262869.0 (lanl/friendlyNets), a genome-scale metabolic model of Dialister sp. CAG:357. It holds 8 reactions and 6 genes.
The model file names no subsystems; reactions are grouped by the subsystem or pathway that their identifiers have in BiGG, VMH, KEGG or MetaCyc, so a group may be only a fragment of its pathway.

1. UDP-N-acetylmuramate:NADP+ oxidoreductase, EC 1.1.1.158, 1.3.1.98
   NADP + UDP-MurNAc <-> UDP-N-acetylglucosamine enolpyruvate + NADPH + H+  (cytosol)
   Genes: CDD78553.1 or CDD78461.1

2. Acetyl-CoA:D-glucosamine-1-phosphate N-acetyltransferase, EC 2.3.1.157
   D-Glucosamine1-phosphate + Acetyl-CoA -> N-Acetyl-D-glucosamine1-phosphate + CoA + H+  (cytosol)
   Genes: CDD80253.1 and CDD80253.1

3. UTP:N-acetyl-alpha-D-glucosamine-1-phosphate uridylyltransferase, EC 2.7.7.23
   UTP + N-Acetyl-D-glucosamine1-phosphate -> PPi + UDP-N-acetylglucosamine  (cytosol)
   Genes: CDD80253.1 and CDD80253.1

4. UDP-N-acetyl-D-glucosamine 2-epimerase, EC 3.2.1.183, 5.1.3.14
   H2O + UDP-N-acetylglucosamine -> N-Acetyl-D-mannosamine + UDP  (cytosol)
   Genes: CDD78756.1

5. UDP-N-acetyl-D-glucosamine 2-epimerase, EC 5.1.3.14
   UDP-N-acetylglucosamine <-> UDP-N-acetyl-D-mannosamine  (cytosol)
   Genes: CDD78756.1

6. Phosphoenolpyruvate:UDP-N-acetyl-D-glucosamine 1-carboxyvinyl-transferase, EC 2.5.1.7
   UDP-N-acetylglucosamine + Phosphoenolpyruvate -> Phosphate + UDP-N-acetylglucosamine enolpyruvate  (cytosol)
   Genes: CDD81154.1

7. UDP-N-acetyl-D-glucosamine 4-epimerase, EC 5.1.3.2, 5.1.3.7
   UDP-N-acetylglucosamine -> UDP-N-acetyl-D-galactosamine  (cytosol)

8. D-Glucosamine 1-phosphate 1,6-phosphomutase, EC 5.4.2.10
   D-Glucosamine1-phosphate <-> D-Glucosamine phosphate  (cytosol)
   Genes: CDD80840.1